Glycerolipid metabolism in an organism or community that the file does not name
Subsystem of gapfilled_cpd00254_c0 (C-CoMP-STC/GEM-mit1002), a genome-scale metabolic model of an organism or community that the file does not name. It holds 5 reactions and 8 genes.
The model file names no subsystems; reactions are grouped by the subsystem or pathway that their identifiers have in BiGG, VMH, KEGG or MetaCyc, so a group may be only a fragment of its pathway.

1. ATP:glycerol 3-phosphotransferase (rxn00615_c0), EC 2.7.1.30
   ATP + Glycerol → ADP + H+ + Glycerol-3-phosphate  (cytosol)
   Genes: 191

2. Glycerol:NAD+ oxidoreductase (rxn00763_c0), EC 1.1.1.-, 1.1.1.1, 1.1.1.21
   NAD + Glycerol ⇌ NADH + H+ + D-Glyceraldehyde  (cytosol)
   Genes: 616 or 1394 or 3149 or 358 or 1446

3. D-Glyceraldehyde:NAD+ oxidoreductase (rxn01286_c0), EC 1.2.1.3
   H2O + NAD + D-Glyceraldehyde → NADH + 2 H+ + Glycerate  (cytosol)
   Genes: 517 or 3212

4. propane-1,3-diol:NAD+ 1-oxidoreductase (rxn02235_c0), EC 1.1.1.202
   NAD + 1,3-Propanediol ⇌ NADH + H+ + 3-Hydroxypropanal  (cytosol)

5. glycerol:NAD+ 2-oxidoreductase (rxn00762_c0), EC 1.1.1.6
   NAD + Glycerol ⇌ NADH + H+ + Glycerone  (cytosol)